A KEGG organism pathway
Organism: Streptomyces sp. HU2014 (Prokaryotes > Bacteria > Actinomycetota > Streptomyces)
Projected from a reference pathway through KEGG orthologs, so not all of it need apply to this organism.
Only part of this genome's gene assignments is listed here.

## Reactions
- Acetoacetyl-[acp] <=> (3R)-3-Hydroxybutanoyl-[acyl-carrier protein]. (3R)-3-Hydroxybutanoyl-[acyl-carrier protein] + NADP+ <=> Acetoacetyl-[acp] + NADPH + H+ (R04533, EC 1.1.1.100). Catalysed by 3-oxoacyl-[acyl-carrier protein] reductase: fabG (M1P56_11845).
- 3-Oxohexanoyl-[acp] <=> (3R)-3-Hydroxyhexanoyl-[acyl-carrier protein]. (3R)-3-Hydroxyhexanoyl-[acyl-carrier protein] + NADP+ <=> 3-Oxohexanoyl-[acp] + NADPH + H+ (R04953, EC 1.1.1.100). Catalysed by 3-oxoacyl-[acyl-carrier protein] reductase: fabG.
- 3-Oxooctanoyl-[acp] <=> (3R)-3-Hydroxyoctanoyl-[acyl-carrier protein]. (3R)-3-Hydroxyoctanoyl-[acyl-carrier protein] + NADP+ <=> 3-Oxooctanoyl-[acp] + NADPH + H+ (R04536, EC 1.1.1.100). Catalysed by 3-oxoacyl-[acyl-carrier protein] reductase: fabG.
- 3-Oxodecanoyl-[acp] <=> (3R)-3-Hydroxydecanoyl-[acyl-carrier protein]. (3R)-3-Hydroxydecanoyl-[acyl-carrier protein] + NADP+ <=> 3-Oxodecanoyl-[acp] + NADPH (R04534, EC 1.1.1.100). Catalysed by 3-oxoacyl-[acyl-carrier protein] reductase: fabG.
- 3-Oxododecanoyl-[acp] <=> (3R)-3-Hydroxydodecanoyl-[acyl-carrier protein]. (3R)-3-Hydroxydodecanoyl-[acyl-carrier protein] + NADP+ <=> 3-Oxododecanoyl-[acp] + NADPH + H+ (R04964, EC 1.1.1.100). Catalysed by 3-oxoacyl-[acyl-carrier protein] reductase: fabG.
- 3-Oxotetradecanoyl-[acp] <=> (3R)-3-Hydroxytetradecanoyl-[acyl-carrier protein]. (3R)-3-Hydroxytetradecanoyl-[acyl-carrier protein] + NADP+ <=> 3-Oxotetradecanoyl-[acp] + NADPH + H+ (R04566, EC 1.1.1.100). Catalysed by 3-oxoacyl-[acyl-carrier protein] reductase: fabG.
- 3-Oxohexadecanoyl-[acp] <=> (3R)-3-Hydroxypalmitoyl-[acyl-carrier protein]. (3R)-3-Hydroxypalmitoyl-[acyl-carrier protein] + NADP+ <=> 3-Oxohexadecanoyl-[acp] + NADPH + H+ (R04543, EC 1.1.1.100). Catalysed by 3-oxoacyl-[acyl-carrier protein] reductase: fabG.
- Hexadecanoic acid => Palmitoyl-CoA. ATP + Hexadecanoic acid + CoA <=> AMP + Palmitoyl-CoA + Diphosphate (R01280, EC 6.2.1.3). Catalysed by long-chain-fatty-acid---CoA ligase: M1P56_04840.
- 3-Oxoacyl-[acyl-carrier protein] <=> (3R)-3-Hydroxyacyl-[acyl-carrier protein]. (3R)-3-Hydroxyacyl-[acyl-carrier protein] + NADP+ <=> 3-Oxoacyl-[acyl-carrier protein] + NADPH + H+ (R02767, EC 1.1.1.100). Catalysed by 3-oxoacyl-[acyl-carrier protein] reductase: fabG.
- 3-Oxostearoyl-[acp] <=> (3R)-3-Hydroxyoctadecanoyl-[acyl-carrier protein]. 3-Oxostearoyl-[acp] + NADPH + H+ <=> (3R)-3-Hydroxyoctadecanoyl-[acyl-carrier protein] + NADP+ (R07763, EC 1.1.1.100). Catalysed by 3-oxoacyl-[acyl-carrier protein] reductase: fabG.
- Long-chain fatty acid => Long-chain acyl-CoA. ATP + Long-chain fatty acid + CoA <=> AMP + Diphosphate + Long-chain acyl-CoA (R00390, EC 6.2.1.3). Catalysed by long-chain-fatty-acid---CoA ligase: M1P56_04840.

Name of this pathway: Fatty acid biosynthesis - Streptomyces sp. HU2014
KEGG pathway sthu00061
Class: Metabolism > Lipid metabolism

## Modules complete in this genome
- beta-Oxidation, acyl-CoA synthesis (M00086)
